One subsystem of 1262932.0 (lanl/friendlyNets), a genome-scale metabolic model of Prevotella sp. CAG:604: 14 reactions and 16 genes.
The model file names no subsystems; reactions are grouped by the subsystem or pathway that their identifiers have in BiGG, VMH, KEGG or MetaCyc, so a group may be only a fragment of its pathway.

1. 2-(Nomega-L-arginino)succinate arginine-lyase (fumarate-forming), EC 4.3.2.1
   L-Argininosuccinate <=> L-Arginine + Fumarate  (cytosol)
   Genes: CDA53898.1

2. L-Aspartate ammonia-lyase, EC 3.5.1.38, 4.3.1.1
   L-Aspartate <=> NH3 + Fumarate  (cytosol)
   Genes: CDA54587.1

3. Carbon-dioxide:ammonia ligase (ADP-forming,carbamate-phosphorylating), EC 6.3.4.16, 6.3.4.16-
   H2O + 2 ATP + CO2 + NH3 => Carbamoylphosphate + 2 ADP + Phosphate + 3 H+  (cytosol)
   Genes: CDA56900.1

4. L-Alanine:NAD+ oxidoreductase (deaminating), EC 1.4.1.1
   H2O + NAD + L-Alanine <=> NADH + NH3 + Pyruvate + H+  (cytosol)
   Genes: CDA54991.1

5. L-Alanine:2-oxoglutarate aminotransferase, EC 2.6.1.2
   2-Oxoglutarate + L-Alanine <=> Pyruvate + L-Glutamate  (cytosol)
   Genes: CDA57857.1

6. L-Glutamate:ammonia ligase (ADP-forming), EC 6.3.1.2
   ATP + NH3 + L-Glutamate => ADP + Phosphate + L-Glutamine + H+  (cytosol)
   Genes: CDA53507.1 or CDA55140.1

7. L-Glutamine amidohydrolase, EC 3.5.1.2, 3.5.1.38, 6.3.5.4
   H2O + L-Glutamine => NH3 + L-Glutamate  (cytosol)
   Genes: CDA54245.1

8. L-Glutamate:NADP+ oxidoreductase (deaminating), EC 1.4.1.3, 1.4.1.4
   H2O + NADP + L-Glutamate <=> NADPH + NH3 + 2-Oxoglutarate + H+  (cytosol)
   Genes: CDA56598.1 or CDA57589.1 or CDA58016.1

9. L-Aspartate:2-oxoglutarate aminotransferase, EC 2.6.1.1
   2-Oxoglutarate + L-Aspartate <=> L-Glutamate + Oxaloacetate  (cytosol)
   Genes: CDA55663.1 or CDA53739.1 or CDA55663.1

10. L-Glutamate:NADP+ oxidoreductase (transaminating), EC 1.4.1.13
   NADP + 2 L-Glutamate <=> NADPH + 2-Oxoglutarate + L-Glutamine + H+  (cytosol)
   Genes: CDA57589.1 or CDA58016.1

11. L-glutamine:D-fructose-6-phosphate isomerase (deaminating), EC 2.6.1.16
   6-O-phosphonato-beta-D-fructofuranose + L-Glutamine => L-Glutamate + D-Glucosamine phosphate  (cytosol)

12. L-Aspartic acid:oxygen oxidoreductase (deaminating), EC 1.4.3.16, 1.4.3.2
   O2 + H2O + L-Aspartate => NH3 + H2O2 + Oxaloacetate  (cytosol)
   Genes: CDA56250.1

13. L-Aspartate:ammonia ligase (AMP-forming), EC 6.3.1.1, 6.3.5.4
   ATP + NH3 + L-Aspartate => L-Asparagine + PPi + AMP + 2 H+  (cytosol)
   Genes: CDA54482.1

14. L-Asparagine amidohydrolase, EC 3.5.1.1, 3.5.1.38
   H2O + L-Asparagine => NH3 + L-Aspartate  (cytosol)
   Genes: CDA55989.1

Genes: CDA56250.1, CDA57857.1, CDA53898.1, CDA54482.1, CDA53507.1, CDA55140.1, CDA56900.1, CDA54245.1, CDA56598.1, CDA57589.1, CDA58016.1, CDA54991.1, CDA55663.1, CDA53739.1, CDA55989.1, CDA54587.1

Subsystem: Alanine, aspartate and glutamate metabolism